# Cardiolipin Biosynthesis CL(14:0/i-14:0/i-19:0/22:0) (SMP0277644)

Organism: Mus musculus
Category: Metabolite Pathway / Metabolic

## Summary
Cardiolipin (CL) is an important component of the inner mitochondrial membrane where it constitutes about 20% of the total lipid composition. It is essential for the optimal function of numerous enzymes that are involved in mitochondrial energy metabolism (Wikipedia). Cardiolipin biosynthesis occurs mainly in the mitochondria, but there also exists an alternative synthesis route for CDP-diacylglycerol that takes place in the endoplasmic reticulum. This second route may supplement this pathway. All membrane-localized enzymes are coloured dark green in the image. First, dihydroxyacetone phosphate (or glycerone phosphate) from glycolysis is used by the cytosolic enzyme glycerol-3-phosphate dehydrogenase [NAD(+)] to synthesize sn-glycerol 3-phosphate. Second, the mitochondrial outer membrane enzyme glycerol-3-phosphate acyltransferase esterifies an acyl-group to the sn-1 position of sn-glycerol 3-phosphate to form 1-acyl-sn-glycerol 3-phosphate (lysophosphatidic acid or LPA). Third, the enzyme 1-acyl-sn-glycerol-3-phosphate acyltransferase converts LPA into phosphatidic acid (PA or 1,2-diacyl-sn-glycerol 3-phosphate) by esterifying an acyl-group to the sn-2 position of the glycerol backbone. PA is then transferred to the inner mitochondrial membrane to continue cardiolipin synthesis. Fourth, magnesium-dependent phosphatidate cytidylyltransferase catalyzes the conversion of PA into CDP-diacylglycerol. Fifth, CDP-diacylglycerol--glycerol-3-phosphate 3-phosphatidyltransferase synthesizes phosphatidylglycerophosphate (PGP). Sixth, phosphatidylglycerophosphatase and protein-tyrosine phosphatase dephosphorylates PGP to form phosphatidylglycerol (PG). Last, cardiolipin synthase catalyzes the synthesis of cardiolipin by transferring a phosphatidyl group from a second CDP-diacylglycerol to PG. It requires a divalent metal cation cofactor.

## References
PMID 3027100, PMID 3755721, PMID 3015943, PMID 1721057, PMID 16682971, PMID 16141072